Bacteroides_thetaiotaomicron_VPI_5482&Escherichia_coli_str_K_12_substr_MG1655 (Aruldoss-Immanuel/Community_model): Sulfur metabolism
Organism: Bacteroides thetaiotaomicron
14 reactions and 19 genes.

- AMP + FAD + 2 H+ + Sulfite <=> 5-adenylyl sulfate(2-) + FADH2 in the c org1. AMP,sulfite:(FAD) oxidoreductase, no gene assigned.
- ATP + GTP + H2O + sulfate => 5-adenylyl sulfate(2-) + GDP + phosphate + Diphosphate in the c org1. Sulfate adenyltransferase, encoded by 6666666.58896.peg.436_org1 and 226186.12.peg.413_org1.
- 5 H+ + 3 NADPH + Sulfite => 3 H2O + Hydrogen sulfide + 3 NADP+ in the c org1. sulfite reductase (NADPH2), no gene assigned.
- H+ + NADPH + Oxidized thioredoxin <=> NADP+ + Reduced thioredoxin in the c org1. Thioredoxin reductase (EC 1.8.1.9), encoded by 6666666.58896.peg.4624_org1.
- Menaquinol 8 + Phosphoadenosine phosphosulfate => 2 H+ + Menaquinone 8 + adenosine 3,5-bismonophosphate(4-) + Sulfite in the c org2. Adenosine phosphosulfate reductase (Menaquinol), encoded by 511145.12.peg.2860_org2.
- 3 Oxidized ferredoxin + 3 H2O + Hydrogen sulfide <=> 3 Reduced ferredoxin + 2 H+ + Sulfite in the c org2. Sulfite reductase (ferredoxin), encoded by 511145.12.peg.2861_org2 and 511145.12.peg.2862_org2.
- hydrogen cyanide + thiosulfate(2-) <=> H+ + Sulfite + thiocyanate in the c org2. Thiosulfate Sulfurtransferase, encoded by 511145.12.peg.3520_org2.
- 2-Demethylmenaquinol 8 [c org2] + Dimethyl sulfoxide [e org2] => 2-Demethylmenaquinone 8 [c org2] + Dimethyl sulfide [e org2] + H2O [e org2]. Dimethyl sulfoxide reductase (2-demethylmenaquinone), encoded by (b0894_org2 and b0895_org2 and b0896_org2) or (b1587_org2 and b1588_org2 and b1589_org2 and b1590_org2).
- Dimethyl sulfoxide [e org2] + Menaquinol 8 [c org2] => Dimethyl sulfide [e org2] + H2O [e org2] + Menaquinone 8 [c org2]. Dimethyl sulfoxide reductase (Menaquinol), encoded by (b0894_org2 and b0895_org2 and b0896_org2) or (b1587_org2 and b1588_org2 and b1589_org2 and b1590_org2).
- ATP + GTP + H2O + sulfate => 5-adenylyl sulfate(2-) + GDP + phosphate + Diphosphate in the c org2. Sulfate adenyltransferase, encoded by 511145.12.peg.2846_org2 and 511145.12.peg.2847_org2.
- 2-Oxoglutarate + O2 + Taurine => Aminoacetaldehyde + CO2 + H+ + Sulfite + Succinate in the c org2. Taurine dioxygenase, encoded by 511145.12.peg.379_org2.
- Reduced FMN + O2 + Taurine => Aminoacetaldehyde + FMN + H2O + H+ + Sulfite in the c org2. FMN-dependent monooxygenase taurine, encoded by 511145.12.peg.969_org2.
- H2O + Phosphoadenosine phosphosulfate + Reduced thioredoxin => AMP + 2 H+ + phosphate + Sulfite + Oxidized thioredoxin in the c org2. AMP,sulfite:thioredoxin-disulfide oxidoreductase(adenosine-5-phosphosulfate-forming), encoded by 511145.12.peg.2860_org2.
- H+ + NADPH + Oxidized thioredoxin <=> NADP+ + Reduced thioredoxin in the c org2. Thioredoxin reductase (EC 1.8.1.9), encoded by 511145.12.peg.917_org2.